Pathway: Homologous recombination - Rhodopseudomonas palustris BisB5
KEGG pathway rpd03440
Organism: Rhodopseudomonas palustris BisB5 (Prokaryotes > Bacteria > Alphaproteobacteria > Rhodopseudomonas)
Derived from the reference map by orthology, which does not show that the pathway is active here.
Class: Genetic Information Processing > Replication and repair

Homologous recombination (HR) is essential for the accurate repair of DNA double-strand breaks (DSBs), potentially lethal lesions. HR takes place in the late S-G2 phase of the cell cycle and involves the generation of a single-stranded region of DNA, followed by strand invasion, formation of a Holliday junction, DNA synthesis using the intact strand as a template, branch migration and resolution. It is investigated that RecA/Rad51 family proteins play a central role. The breast cancer susceptibility protein Brca2 and the RecQ helicase BLM (Bloom syndrome mutated) are tumor suppressors that maintain genome integrity, at least in part, through HR.

[Genes]
- RPD_0227: Polyribonucleotide nucleotidyltransferase [K00962; EC 2.7.7.8]
- RPD_4170: Holliday junction endonuclease RuvC [K01159; EC 3.1.21.10]
- RPD_2991: primary replicative DNA helicase [K02314; EC 5.6.2.3]
- RPD_3973: DNA primase [K02316; EC 2.7.7.101]
- RPD_0956: DNA polymerase I [K02335; EC 2.7.7.7]
- RPD_2858: DNA polymerase III, alpha subunit [K02337; EC 2.7.7.7]
- RPD_0002: DNA polymerase III, beta subunit [K02338; EC 2.7.7.7]
- RPD_2964: DNA polymerase III, chi subunit [K02339; EC 2.7.7.7]
- RPD_0434: DNA polymerase III, delta subunit [K02340; EC 2.7.7.7]
- RPD_2716: DNA polymerase III, delta prime subunit [K02341; EC 2.7.7.7]
- RPD_0423: DNA polymerase III, epsilon subunit [K02342; EC 2.7.7.7]
- RPD_0087: DNA polymerase III, subunits gamma and tau [K02343; EC 2.7.7.7]
- RPD_2755: single-strand DNA-binding protein [K03111]
- RPD_4169: holliday junction DNA helicase RuvA [K03550]
- RPD_4167: Holliday junction DNA helicase subunit RuvB [K03551; EC 5.6.2.4]
- RPD_1730: recombination protein RecA [K03553]
- RPD_2654: DNA repair protein RecO (recombination protein O) [K03584]
- RPD_0003: DNA replication and repair protein RecF [K03629]
- RPD_3383: DNA repair protein RecN (Recombination protein N) [K03631]
- RPD_4412: ATP-dependent DNA helicase RecQ [K03654; EC 5.6.2.4]
- RPD_2620: ATP-dependent DNA helicase RecG [K03655; EC 5.6.2.4]
- RPD_2289: Superfamily I DNA and RNA helicases-like [K03657; EC 5.6.2.4]
- RPD_2743: UvrD/REP helicase [K03657; EC 5.6.2.4]
- RPD_3367: ATP-dependent DNA helicase, Rep family [K03657; EC 5.6.2.4]
- RPD_0554: replication restart DNA helicase PriA [K04066; EC 5.6.2.4]
- RPD_0085: recombination protein RecR [K06187]
- RPD_2499: single-stranded-DNA-specific exonuclease [K07462; EC 3.1.-.-]
- RPD_0202: DNA helicase/exodeoxyribonuclease V, subunit A [K16898; EC 5.6.2.4, 3.1.-.-]
- RPD_0203: DNA helicase/exodeoxyribonuclease V, subunit B [K16899; EC 5.6.2.4, 3.1.-.-]
